Valine, leucine and isoleucine biosynthesis in Pseudomonas oryzihabitans
Subsystem of KBase model GCF_001518815.1, a genome-scale metabolic model of Pseudomonas oryzihabitans. It holds 9 reactions and 9 genes.
The model file names no subsystems; reactions are grouped by the subsystem or pathway that their identifiers have in BiGG, VMH, KEGG or MetaCyc, so a group may be only a fragment of its pathway.

1. (S)-2-Aceto-2-hydroxybutanoate:NADP+ oxidoreductase (isomerizing), EC 1.1.1.86, 5.4.99.3
   2-Aceto-2-hydroxybutanoate <=> (R)-3-Hydroxy-3-methyl-2-oxopentanoate  (cytosol)
   Genes: APT59_RS02165
   KEGG R05069

2. (R)-2,3-Dihydroxy-3-methylpentanoate:NADP+ oxidoreductase (isomerizing), EC 1.1.1.86
   NADP + 2,3-Dihydroxy-3-methylvalerate <=> NADPH + H+ + (R)-3-Hydroxy-3-methyl-2-oxopentanoate  (cytosol)
   Genes: APT59_RS02165
   KEGG R05068

3. L-Valine:pyruvate aminotransferase, EC 2.6.1.66
   Pyruvate + L-Valine <=> L-Alanine + 3-Methyl-2-oxobutanoate  (cytosol)
   Genes: APT59_RS02100
   KEGG R01215

4. acetyl-CoA:3-methyl-2-oxobutanoate C-acetyltransferase (thioester-hydrolysing, carboxymethyl-forming), EC 2.3.3.13, 4.1.3.12
   H2O + Acetyl-CoA + 3-Methyl-2-oxobutanoate => CoA + H+ + 2-Isopropylmalate  (cytosol)
   Genes: APT59_RS16320 and APT59_RS18310
   KEGG R01213

5. 2-Isopropylmalate hydro-lyase, EC 4.2.1.33
   2-Isopropylmalate <=> H2O + 2-Isopropylmaleate  (cytosol)
   Genes: APT59_RS12735 or APT59_RS12740 or (APT59_RS12740 and APT59_RS12735)
   KEGG R03968

6. 3-Isopropylmalate hydro-lyase, EC 4.2.1.33
   3-Isopropylmalate <=> H2O + 2-Isopropylmaleate  (cytosol)
   Genes: APT59_RS12735 or APT59_RS12740 or (APT59_RS12740 and APT59_RS12735)
   KEGG R04001

7. 3-Isopropylmalate:NAD+ oxidoreductase, EC 1.1.1.85
   NAD + 3-Isopropylmalate <=> NADH + H+ + 2-isopropyl-3-oxosuccinate  (cytosol)
   Genes: APT59_RS12725 and APT59_RS09430
   KEGG R04426

8. (R)-2,3-Dihydroxy-3-methylpentanoate hydro-lyase, EC 4.2.1.9
   2,3-Dihydroxy-3-methylvalerate => H2O + 3MOP  (cytosol)
   Genes: APT59_RS17325
   KEGG R05070

9. (R)-2,3-Dihydroxy-3-methylbutanoate:NADP+ oxidoreductase (isomerizing), EC 1.1.1.86
   NADP + 2,3-Dihydroxy-isovalerate <=> NADPH + H+ + 2-Oxo-3-hydroxyisovalerate  (cytosol)
   Genes: APT59_RS02165
   KEGG R04440